Cell wall biosynthesis in Streptococcus agalactiae FSL S3 222
Subsystem of AGORA2 Streptococcus agalactiae FSL S3 222, a genome-scale metabolic model of Streptococcus agalactiae FSL S3 222, version 2.01. It holds 60 reactions and 33 genes.

reaction | equation | compartment | EC | gene rule | PMID
R07384 | CMP + 2 H+ + Plasmenylethanolamine <=> 1-Alkenyl-2-acylglycerol + CDP-ethanolamine(1-) | cytosol | - | WP_017767279.1 or SAG0020_RS0109250 | -
CDP-glycerol polyglycerophosphate glycerophosphotransferase | N-Acetyl-beta-D-mannosaminyl-1,4-N-acetyl-D- glucosaminyldiphosphoundecaprenol + 45 CDPglycerol <=> 45 CMP + 45 H+ + Prenol-45n teichoic acid | cytosol | - | - | -
D-alanine-polyphosphoribitol ligase | 45 D-alanine + 45 ATP + Prenol-45n teichoic acid => 45 AMP + 45 H2O + 45 Diphosphate + Prenol-45n teichoic acid-alanine substituted | cytosol | - | SAG0020_RS0100130 and (SAG0020_RS0100135 or dltC [WP_000351975.1]) and SAG0020_RS0100125 and SAG0020_RS0100140 | -
Teichoic acid D-alanine substituted export | Peptidoglycan polymer (n-1 subunits) + Prenol-45n teichoic acid-alanine substituted <=> glycerol teichoic acid (n=45), linked, D-ala substituted + Undecaprenyl phosphate | cytosol | - | - | -
UDP-N-acetylglucosamine:undecaprenylphosphate N-acetylglucosamine -1-phosphate transferase | UDP-N-acetyl-alpha-D-glucosamine(2-) + Undecaprenyl phosphate => UMP + Undecaprenyl diphospho N-acetyl-glucosamine | cytosol | 2.7.8.33 | SAG0020_RS0109525 | -
Minor teichoic acid synthesis (n=30) | H2O + 30 UDP-N-acetyl-D-galactosamine(2-) + 30 UDPglucose <=> minor teichoic acid (acetylgalactosamine glucose phosphate, n=30) + 30 UDP + 30 UMP | cytosol | - | - | -
phospho-N-acetylmuramoyl-pentapeptide-transferase (gamma-glutamate) | UDP-N-acetylmuramoyl-L-alanyl-gamma-D-glutamyl-L-lysyl-D-alanyl-D-alanine + Undecaprenyl phosphate => Undecaprenyl-diphospho-N-acetylmuramoyl-L-alanyl-gamma-D-glutamyl-L-lysyl-D-alanyl-D-alanine + UMP | cytosol | 2.7.8.13 | SAG0020_RS0109250 or WP_017767279.1 | -
UDP-N-acetylglucosamine-N-acetylmuramyl-(pentapeptide)pyrophosphoryl-undecaprenol N-acetylglucosamine transferase | Undecaprenyl-diphospho-N-acetylmuramoyl-L-alanyl-gamma-D-glutamyl-L-lysyl-D-alanyl-D-alanine + UDP-N-acetyl-alpha-D-glucosamine(2-) => H+ + Undecaprenyl-diphospho-N-acetylmuramoyl-(N-acetylglucosamine)-L-alanyl-gamma-D-glutamyl-L-lysyl-D-alanyl-D-alanine + UDP | cytosol | 2.4.1.227 | WP_000516696.1 or SAG0020_RS0110845 | -
glutamine synthetase (uaaGgla) | ATP + Ammonium + Undecaprenyl-diphospho-N-acetylmuramoyl-(N-acetylglucosamine)-L-alanyl-gamma-D-glutamyl-L-lysyl-D-alanyl-D-alanine => ADP + H+ + phosphate + Undecaprenyl-diphospho-N-acetylmuramoyl-(N-acetylglucosamine)-L-alanyl-D-isoglutaminyl-L-lysyl-D-alanyl-D-alanine | cytosol | 6.3.1.2 | SAG0020_RS0107190 | -
phospho-N-acetylmuramoyl-pentapeptide-transferase (meso-2,6-diaminopimelate) | Undecaprenyl phosphate + UDP-N-acetylmuramoyl-L-alanyl-D-glutamyl-meso-2,6-diaminopimeloyl-D-alanyl-D-alanine => Undecaprenyl-diphospho-N-acetylmuramoyl-L-alanyl-D-glutamyl-meso-2,6-diaminopimeloyl-D-alanyl-D-alanine + UMP | cytosol | 2.7.8.13 | WP_017767279.1 or SAG0020_RS0109250 | -
UDP-N-acetylglucosamine-N-acetylmuramyl-(pentapeptide)pyrophosphoryl-undecaprenol N-acetylglucosamine transferase | UDP-N-acetyl-alpha-D-glucosamine(2-) + Undecaprenyl-diphospho-N-acetylmuramoyl-L-alanyl-D-glutamyl-meso-2,6-diaminopimeloyl-D-alanyl-D-alanine => H+ + Undecaprenyl-diphospho-N-acetylmuramoyl-(N-acetylglucosamine)-L-ala-D-glu-meso-2,6-diaminopimeloyl-D-ala-D-ala + UDP | cytosol | 2.4.1.227 | SAG0020_RS0110845 or WP_000516696.1 | -
glutamine synthetase (uaagmda) | ATP + Ammonium + Undecaprenyl-diphospho-N-acetylmuramoyl-(N-acetylglucosamine)-L-ala-D-glu-meso-2,6-diaminopimeloyl-D-ala-D-ala => ADP + H+ + phosphate + Undecaprenyl-diphospho-N-acetylmuramoyl-(N-acetylglucosamine)-L-alanyl-D-glutaminyl-meso-2,6-diaminopimeloyl-D-alanyl-D-alanine | cytosol | 6.3.1.2 | SAG0020_RS0107190 | -
Peptidoglycan subunit synthesis | Peptidoglycan polymer (n-1 subunits) + H+ + Undecaprenyl-diphospho-N-acetylmuramoyl-(N-acetylglucosamine)-L-ala-D-glu-meso-2,6-diaminopimeloyl-D-ala-D-ala => Peptidoglycan polymer (n subunits) + CO2 + Undecaprenyl diphosphate | cytosol | - | SAG0020_RS0102645 or SAG0020_RS0111225 or SAG0020_RS0100965 | -
undecaprenyl-diphosphatase | H2O + Undecaprenyl diphosphate => H+ + phosphate + Undecaprenyl phosphate | cytosol | 3.6.1.27 | SAG0020_RS0109515 or WP_000905327.1 | -
Teichoic acid glucose substituted export | Peptidoglycan polymer (n-1 subunits) + Prenol-45n teichoic acid-glucose substituted <=> glycerol teichoic acid (n=45), linked, glucose substituted + Undecaprenyl phosphate | cytosol | - | - | -
Teichoic acid unsubstituted export | Peptidoglycan polymer (n-1 subunits) + Prenol-45n teichoic acid <=> glycerol teichoic acid (n=45), linked, unsubstituted + Undecaprenyl phosphate | cytosol | - | - | -
Polyglycerol-phosphate alpha-glucosyltransferase | Prenol-45n teichoic acid + 45 UDPglucose <=> 45 H+ + Prenol-45n teichoic acid-glucose substituted + 45 UDP | cytosol | - | - | -
Ethanolamine ammonia-lyase | Ethanolamine => Acetaldehyde + Ammonium | cytosol | 4.3.1.7 | WP_000572889.1 or SAG0020_RS0108835 | -
glucosamine-1-phosphate N-acetyltransferase | Acetyl-CoA + D-Glucosamine 1-phosphate => N-Acetyl-D-glucosamine 1-phosphate + CoA + H+ | cytosol | 2.3.1.157 | 1154780.3.703_5_4.peg | -
glutamine synthetase (uaaAgld) | ATP + Ammonium + Undecaprenyl-diphospho-N-acetylmuramoyl-(N-acetylglucosamine)-L-alanyl-D-glutamyl-L-lysyl-D-alanyl-D-alanine => ADP + H+ + phosphate + Undecaprenyl-diphospho-N-acetylmuramoyl-(N-acetylglucosamine)-L-alanyl-D-glutaminyl-L-lysyl-D-alanyl-D-alanine | cytosol | 6.3.1.2 | SAG0020_RS0107190 | -
Hexadecanoyl(palmitoyl)-glycerol-3-phosphate O-acyltransferase | Glycerol 3-phosphate + fa6coa,Iso-C16:0 CoA Isohexadecanoyl-CoA <=> 1-hexadecanoyl-sn-glycerol 3-phosphate + CoA | cytosol | - | WP_001021322.1 or (SAG0020_RS0108695 and SAG0020_RS0103840) | -
isoheptadecanoyl-UDP-glucosyltransferase (monoglucosyl) | 1,2-Diisoheptadecanoyl-sn-glycerol + UDPglucose <=> H+ + Monoglucosyl-1,2 diisoheptadecanoylglycerol + UDP | cytosol | - | - | -
isoheptadecanoyl-UDP-glucosyltransferase (diglucosyl) | Monoglucosyl-1,2 diisoheptadecanoylglycerol + UDPglucose <=> Diglucosyl-1,2 diisoheptadecanoylglycerol + H+ + UDP | cytosol | - | - | -
isoheptadecanoyl-lipoteichoic acid synthesis (n=24), linked, unsubstituted | 24 CDPglycerol + Diglucosyl-1,2 diisoheptadecanoylglycerol <=> 24 CMP + 24 H+ + Isoheptadecanoyllipoteichoic acid (n=24), linked, unsubstituted | cytosol | 2.7.8.12 | - | -
Isoheptadecanoyl-lipoteichoic acid synthesis n=24 linked glucose substituted | Isoheptadecanoyllipoteichoic acid (n=24), linked, unsubstituted + 24 UDPglucose <=> 24 H+ + Isoheptadecanoyllipoteichoic acid (n=24), linked, glucose substituted + 24 UDP | cytosol | - | - | -
Isoheptadecanoyl-lipoteichoic acid synthesis n=24 unlinked D-alanine substituted | 24 D-alanine + 24 ATP + Isoheptadecanoyllipoteichoic acid (n=24), linked, unsubstituted => 24 AMP + 24 H2O + Isoheptadecanoyllipoteichoic acid (n=24), linked, D-alanine substituted + 24 Diphosphate | cytosol | - | SAG0020_RS0100140 | -
isoheptadecanoyl-lipoteichoic acid synthesis (n=24), linked, N-acetylglucosamine substituted | Isoheptadecanoyllipoteichoic acid (n=24), linked, unsubstituted + 24 UDP-N-acetyl-alpha-D-glucosamine(2-) <=> 24 H+ + Isoheptadecanoyllipoteichoic acid (n=24), linked, N-acetyl-D-glucosamine + 24 UDP | cytosol | 2.7.8.- | SAG0020_RS0109525 | -
phosphoglucosamine mutase | D-Glucosamine 1-phosphate <=> D-Glucosamine 6-phosphate | cytosol | 5.4.2.10 | 1154780.3.1213_3.peg | -
Stearoyl-glycerol-3-phosphate O-acyltransferase | Glycerol 3-phosphate + Stearoyl-CoA (n-C18:0CoA) => 1-octadecanoyl-sn-glycerol 3-phosphate + CoA | cytosol | - | WP_001021322.1 or (SAG0020_RS0103840 and SAG0020_RS0108695) | -
Stearoyl-UDP-glucosyltransferase monoglucosyl | 1,2-Diacyl-sn-glycerol (dioctadecanoyl, n-C18:0) + UDPglucose => H+ + Monoglucosyl-1,2 distearoylglycerol + UDP | cytosol | - | - | -
Stearoyl-UDP-glucosyltransferase diglucosyl | Monoglucosyl-1,2 distearoylglycerol + UDPglucose => Diglucosyl-1,2 distearoylglycerol + H+ + UDP | cytosol | - | - | -
stearoyl-lipoteichoic acid synthesis (n=24), linked, unsubstituted | 24 CDPglycerol + Diglucosyl-1,2 distearoylglycerol <=> 24 CMP + 24 H+ + Stearoyllipoteichoic acid (n=24), linked, unsubstituted | cytosol | 2.7.8.12 | - | -
Stearoyl-lipoteichoic acsd synthesis n=24 linked glucose substituted | Stearoyllipoteichoic acid (n=24), linked, unsubstituted + 24 UDPglucose <=> 24 H+ + Stearoyllipoteichoic acid (n=24), linked, glucose substituted + 24 UDP | cytosol | - | - | -
Stearoyl-lipoteichoic acid synthesis n=24 unlinked D-alanine substituted | 24 D-alanine + 24 ATP + Stearoyllipoteichoic acid (n=24), linked, unsubstituted => 24 AMP + 24 H2O + 24 Diphosphate + Stearoyllipoteichoic acid (n=24), linked, D-alanine substituted | cytosol | - | SAG0020_RS0100140 | -
stearoyl-lipoteichoic acid synthesis (n=24), linked, N-acetylglucosamine substituted | Stearoyllipoteichoic acid (n=24), linked, unsubstituted + 24 UDP-N-acetyl-alpha-D-glucosamine(2-) <=> 24 H+ + Stearoyllipoteichoic acid (n=24), linked, N-acetyl-D-glucosamine + 24 UDP | cytosol | 2.7.8.- | SAG0020_RS0109525 | -
Tetradecanoyl-CoA(myristoyl)-glycerol-3-phosphate O-acyltransferase | Glycerol 3-phosphate + Tetradecanoyl-CoA (n-C14:0CoA) <=> 1-tetradecanoyl-sn-glycerol 3-phosphate + CoA | cytosol | - | WP_001021322.1 or (SAG0020_RS0108695 and SAG0020_RS0103840) | -
DTDP-4-Dehydrorhamnose 3, 5-Epimerase | dTDP-4-dehydro-6-deoxy-alpha-D-glucose(2-) => dTDP-4-dehydro-6-deoxy-L-mannose(2-) | cytosol | 5.1.3.13 | SAG0020_RS0102750 or WP_000139158.1 | -
anteisoheptadecanoyl-lipoteichoic acid synthesis (n=24), linked, unsubstituted | 24 CDPglycerol + Diglucosyl-1,2 dianteisoheptadecanoylglycerol <=> Anteisoheptadecanoyllipoteichoic acid (n=24), linked, unsubstituted + 24 CMP + 24 H+ | cytosol | 2.7.8.12 | - | -
Anteisoheptadecanoyl-lipoteichoic acid synthesis n=24 linked glucose substituted | Anteisoheptadecanoyllipoteichoic acid (n=24), linked, unsubstituted + 24 UDPglucose <=> Anteisoheptadecanoyllipoteichoic acid (n=24), linked, glucose substituted + 24 H+ + 24 UDP | cytosol | - | - | -
Anteisoheptadecanoyl-lipoteichoic acid synthesis n=24 unlinked D-alanine substituted | Anteisoheptadecanoyllipoteichoic acid (n=24), linked, unsubstituted + 24 D-alanine + 24 ATP => Anteisoheptadecanoyllipoteichoic acid (n=24), linked, D-alanine substituted + 24 AMP + 24 H2O + 24 Diphosphate | cytosol | - | SAG0020_RS0100140 | -
anteisoheptadecanoyl-lipoteichoic acid synthesis (n=24), linked, N-acetylglucosamine substituted | Anteisoheptadecanoyllipoteichoic acid (n=24), linked, unsubstituted + 24 UDP-N-acetyl-alpha-D-glucosamine(2-) <=> Anteisoheptadecanoyllipoteichoic acid (n=24), linked, N-acetyl-D-glucosamine + 24 H+ + 24 UDP | cytosol | 2.7.8.- | SAG0020_RS0109525 | -
Myristoyl-lipoteichoic acid synthesis n=24 unlinked D-alanine substituted | 24 D-alanine + 24 ATP + Myristoyllipoteichoic acid (n=24), linked, unsubstituted => 24 AMP + 24 H2O + Myristoyllipoteichoic acid (n=24), linked, D-alanine substituted + 24 Diphosphate | cytosol | - | SAG0020_RS0100140 | -
Palmitoyl-lipoteichoic acid synthesis n=24 unlinked D-alanine substituted | 24 D-alanine + 24 ATP + Palmitoyllipoteichoic acid (n=24), linked, unsubstituted => 24 AMP + 24 H2O + Palmitoyllipoteichoic acid (n=24), linked, D-alanine substituted + 24 Diphosphate | cytosol | - | SAG0020_RS0100140 | -
Anteisopentadecanoyl-lipoteichoic acid synthesis n=24 unlinked D-alanine substituted | Anteisopentadecanoyllipoteichoic acid (n=24), linked, unsubstituted + 24 D-alanine + 24 ATP => Anteisopentadecanoyllipoteichoic acid (n=24), linked, D-alanine substituted + 24 AMP + 24 H2O + 24 Diphosphate | cytosol | - | SAG0020_RS0100140 | -
Isotetradecanoyl-lipoteichoic acid synthesis n=24 unlinked D-alanine substituted | 24 D-alanine + 24 ATP + Isotetradecanoyllipoteichoic acid (n=24), linked, unsubstituted => 24 AMP + 24 H2O + Isotetradecanoyllipoteichoic acid (n=24), linked, D-alanine substituted + 24 Diphosphate | cytosol | - | SAG0020_RS0100140 | -
Isopentadecanoyl-lipoteichoic acid synthesis n=24 unlinked D-alanine substituted | 24 D-alanine + 24 ATP + Isopentadecanoyllipoteichoic acid (n=24), linked, unsubstituted => 24 AMP + 24 H2O + Isopentadecanoyllipoteichoic acid (n=24), linked, D-alanine substituted + 24 Diphosphate | cytosol | - | SAG0020_RS0100140 | -
Isohexadecanoyl-lipoteichoic acid synthesis n=24 unlinked D-alanine substituted | 24 D-alanine + 24 ATP + Isohexadecanoyllipoteichoic acid (n=24), linked, unsubstituted => 24 AMP + 24 H2O + Isohexadecanoyllipoteichoic acid (n=24), linked, D-alanine substituted + 24 Diphosphate | cytosol | - | SAG0020_RS0100140 | -
myristoyl-lipoteichoic acid synthesis (n=24), linked, N-acetylglucosamine substituted | Myristoyllipoteichoic acid (n=24), linked, unsubstituted + 24 UDP-N-acetyl-alpha-D-glucosamine(2-) <=> 24 H+ + Myristoyllipoteichoic acid (n=24), linked, N-acetyl-D-glucosamine + 24 UDP | cytosol | 2.7.8.- | SAG0020_RS0109525 | -
palmitoyl-lipoteichoic acid synthesis (n=24), linked, N-acetylglucosamine substituted | Palmitoyllipoteichoic acid (n=24), linked, unsubstituted + 24 UDP-N-acetyl-alpha-D-glucosamine(2-) <=> 24 H+ + Palmitoyllipoteichoic acid (n=24), linked, N-acetyl-D-glucosamine + 24 UDP | cytosol | 2.7.8.- | SAG0020_RS0109525 | -
anteisopentadecanoyl-lipoteichoic acid synthesis (n=24), linked, N-acetylglucosamine substituted | Anteisopentadecanoyllipoteichoic acid (n=24), linked, unsubstituted + 24 UDP-N-acetyl-alpha-D-glucosamine(2-) <=> Anteisopentadecanoyllipoteichoic acid (n=24), linked, N-acetyl-D-glucosamine + 24 H+ + 24 UDP | cytosol | 2.7.8.- | SAG0020_RS0109525 | -
isotetradecanoyl-lipoteichoic acid synthesis (n=24), linked, N-acetylglucosamine substituted | Isotetradecanoyllipoteichoic acid (n=24), linked, unsubstituted + 24 UDP-N-acetyl-alpha-D-glucosamine(2-) <=> 24 H+ + Isotetradecanoyllipoteichoic acid (n=24), linked, N-acetyl-D-glucosamine + 24 UDP | cytosol | 2.7.8.- | SAG0020_RS0109525 | -
isopentadecanoyl-lipoteichoic acid synthesis (n=24), linked, N-acetylglucosamine substituted | Isopentadecanoyllipoteichoic acid (n=24), linked, unsubstituted + 24 UDP-N-acetyl-alpha-D-glucosamine(2-) <=> 24 H+ + Isopentadecanoyllipoteichoic acid (n=24), linked, N-acetyl-D-glucosamine + 24 UDP | cytosol | 2.7.8.- | SAG0020_RS0109525 | -
isohexadecanoyl-lipoteichoic acid synthesis (n=24), linked, N-acetylglucosamine substituted | Isohexadecanoyllipoteichoic acid (n=24), linked, unsubstituted + 24 UDP-N-acetyl-alpha-D-glucosamine(2-) <=> 24 H+ + Isohexadecanoyllipoteichoic acid (n=24), linked, N-acetyl-D-glucosamine + 24 UDP | cytosol | 2.7.8.- | SAG0020_RS0109525 | -
UDP-N-acetylenolpyruvoylglucosamine reductase | H+ + NADPH + UDP-N-acetyl-3-O-(1-carboxyvinyl)-D-glucosamine => NADP+ + UDP-N-acetylmuramate | cytosol | 1.1.1.158 | SAG0020_RS0108640 or murB [WP_000598027.1] | -
UDP-N-acetylmuramoyl-L-alanine synthetase | L-alanine + ATP + UDP-N-acetylmuramate => ADP + H+ + phosphate + UDP-N-acetylmuramoyl-L-alanine | cytosol | 6.3.2.8 | SAG0020_RS0104455 | -
UDP-N-acetylmuramoyl-L-alanyl-D-glutamate synthetase | ATP + D-Glutamate + UDP-N-acetylmuramoyl-L-alanine => ADP + H+ + phosphate + UDP-N-acetylmuramoyl-L-alanyl-D-glutamate | cytosol | 6.3.2.9 | WP_000849678.1 or SAG0020_RS0110850 | -
UDP-N-acetylmuramoyl-L-alanyl-D-glutamate:L-lysine ligase | ATP + L-lysine + UDP-N-acetylmuramoyl-L-alanyl-D-glutamate <=> ADP + H+ + phosphate + UDP-N-acetylmuramoyl-L-alanyl-alpha-D-glutamyl-L-lysine | cytosol | - | SAG0020_RS0107620 or WP_000412415.1 | -
UDP-N-acetylmuramoyl-L-alanyl-D-glutamyl-meso-2,6-diaminopimelate synthetase | meso-2,6-Diaminoheptanedioate + ATP + UDP-N-acetylmuramoyl-L-alanyl-D-glutamate => ADP + H+ + phosphate + UDP-N-acetylmuramoyl-L-alanyl-D-gamma-glutamyl-meso-2,6-diaminopimelate | cytosol | 6.3.2.13 | - | -
UDP-N-acetylmuramoyl-L-alanyl-D-glutamyl-meso-2,6-diaminopimeloyl-D-alanyl-D-alanine synthetase | D-Alanyl-D-alanine + ATP + UDP-N-acetylmuramoyl-L-alanyl-D-gamma-glutamyl-meso-2,6-diaminopimelate => ADP + H+ + phosphate + UDP-N-acetylmuramoyl-L-alanyl-D-glutamyl-meso-2,6-diaminopimeloyl-D-alanyl-D-alanine | cytosol | 6.3.2.15 | - | -
Undecaprenyl diphosphate synthase | Farnesyl diphosphate + 8 Isopentenyl diphosphate => 8 Diphosphate + Undecaprenyl diphosphate | cytosol | 2.5.1.31 | SAG0020_RS0110510 | -